guanosine ribonucleotides de novo biosynthesis in an organism or community that the file does not name
Subsystem of bin_019 (David-Lee86/min-com-choc), a genome-scale metabolic model of an organism or community that the file does not name. It holds 4 reactions and 6 genes.

1. IMP:NAD+ oxidoreductase
   IMP + H2O + NAD+ <-> XMP + NADH + H+  (cytosol)
   Genes: bin_019_contig19_97033_98499_-

2. GMP synthase
   XMP + H2O + L-glutamine + ATP -> 2 H+ + L-glutamate + GMP + diphosphate + AMP  (cytosol)
   Genes: (bin_019_contig15_112731_113390_+) or (bin_019_contig15_305037_306035_+) or (bin_019_contig19_95387_96967_-)

3. ATP:(d)GMP phosphotransferase
   ATP + GMP <-> ADP + GDP  (cytosol)
   Genes: bin_019_contig22_16765_17469_+

4. ATP:nucleoside-diphosphate phosphatransferase
   ATP + GDP -> ADP + GTP  (cytosol)
   Genes: bin_019_contig2_2105_2536_+

Genes: bin_019_contig15_112731_113390_+, bin_019_contig15_305037_306035_+, bin_019_contig19_95387_96967_-, bin_019_contig19_97033_98499_-, bin_019_contig2_2105_2536_+, bin_019_contig22_16765_17469_+